Drug metabolism - other enzymes in Gardnerella sp. 26-12
Subsystem of 1841133.4 (emmamglass/bacterialvaginosis_interactions), a genome-scale metabolic model of Gardnerella sp. 26-12. It holds 7 reactions and 6 genes.
The model file names no subsystems; reactions are grouped by the subsystem or pathway that their identifiers have in BiGG, VMH, KEGG or MetaCyc, so a group may be only a fragment of its pathway.
Identifiers like gva:HMPREF0424_1133 are KEGG genes, often of other species, which seem to stand in for this genome's matching genes.

- 6-Methylmercaptopurine + PRPP ⇌ 6-Methylthioinosine-5'-monophosphate + PPi + H+ in the cytosol. 6-Methylthiopurine 5'-Monophosphate Ribonucleotide:Diphosphate Phospho-D-Ribosyltransferase (EC 2.4.2.8), encoded by gva:HMPREF0424_1133.
- Mercaptopurine + PRPP ⇌ 6-Thioinosine 5'-monophosphate + PPi + H+ in the cytosol. 6-Thioinosine 5'-Monophosphate:Diphosphate Phospho-D-Ribosyltransferase (EC 2.4.2.8), encoded by gva:HMPREF0424_1133.
- H2O + NAD + 6-Thioinosine 5'-monophosphate ⇌ 6-Thioxanthine 5'-monophosphate + NADH + H+ in the cytosol. 6-thioinosine 5'-monophosphate:NAD+ oxidoreductase (EC 1.1.1.205), encoded by gva:HMPREF0424_0814 or gva:HMPREF0424_1082.
- 6-Thioxanthine 5'-monophosphate + H2O + ATP + L-Glutamine ⇌ 6-Thioguanosine monophosphate + PPi + AMP + L-Glutamate + 3 H+ in the cytosol. 6-Thioxanthine 5'-Monophosphate:L-Glutamine Amido-Ligase (Amp-Forming) (EC 6.3.5.2), encoded by gva:HMPREF0424_0626.
- Thioguanine + PRPP ⇌ 6-Thioguanosine monophosphate + PPi + H+ in the cytosol. 6-Thioguanosine Monophosphate:Diphosphate Phospho-D-Ribosyltransferase (EC 2.4.2.8), encoded by gva:HMPREF0424_1133.
- Ribose 1-phosphate + 5-FU → 5-Fluorouridine + Phosphate in the cytosol. 5-fluorouridine:phosphate alpha-D-ribosyltransferase (EC 2.4.2.3), encoded by atm:ANT_25940.
- 5'-Deoxy-5-fluorocytidine + H2O + H+ ⇌ Doxifluridine + NH3 in the cytosol. 5'-deoxy-5-fluorocytidine aminohydrolase (EC 3.5.4.5), encoded by gva:HMPREF0424_0498.